Biosynthesis of cofactors - Elizabethkingia bruuniana
KEGG pathway egm01240
Organism: Elizabethkingia bruuniana (Prokaryotes > Bacteria > Bacteroidota > Elizabethkingia)
Genes are placed on KEGG's reference pathway by orthology. The organism may not use every step.
Class: Pathway map

Tetrahydrofolate biosynthesis, GTP => THF (module M00126, complete in this genome):
1. GTP => Formamidopyrimidine nucleoside triphosphate. GTP + H2O <=> Formamidopyrimidine nucleoside triphosphate (R00428, EC 3.5.4.16). Catalysed by GTP cyclohydrolase IA: AYC65_15515.
2. Formamidopyrimidine nucleoside triphosphate => 2,5-Diaminopyrimidine nucleoside triphosphate. Formamidopyrimidine nucleoside triphosphate + H2O <=> 2,5-Diaminopyrimidine nucleoside triphosphate + Formate (R05046, EC 3.5.4.16). Catalysed by GTP cyclohydrolase IA: AYC65_15515.
3. 2,5-Diaminopyrimidine nucleoside triphosphate <=> 2,5-Diamino-6-(5'-triphosphoryl-3',4'-trihydroxy-2'-oxopentyl)-amino-4-oxopyrimidine (R05048, EC 3.5.4.16). Catalysed by GTP cyclohydrolase IA: AYC65_15515.
4. 2,5-Diamino-6-(5'-triphosphoryl-3',4'-trihydroxy-2'-oxopentyl)-amino-4-oxopyrimidine => 7,8-Dihydroneopterin 3'-triphosphate. 7,8-Dihydroneopterin 3'-triphosphate + H2O <=> 2,5-Diamino-6-(5'-triphosphoryl-3',4'-trihydroxy-2'-oxopentyl)-amino-4-oxopyrimidine (R04639, EC 3.5.4.16). Catalysed by GTP cyclohydrolase IA: AYC65_15515.
5. 7,8-Dihydroneopterin 3'-triphosphate => Dihydroneopterin phosphate. Reaction R04638. No gene is listed for this step.
6. Dihydroneopterin phosphate => 7,8-Dihydroneopterin. Reaction R04621. No gene is listed for this step.
  Alternative to steps 5-6: 7,8-Dihydroneopterin 3'-triphosphate => 7,8-Dihydroneopterin. 7,8-Dihydroneopterin 3'-triphosphate + 3 H2O <=> 7,8-Dihydroneopterin + 3 Orthophosphate (R04620, EC 3.1.3.1). Catalysed by alkaline phosphatase: AYC65_05500, AYC65_09470.
7. 7,8-Dihydroneopterin => 6-(Hydroxymethyl)-7,8-dihydropterin. 7,8-Dihydroneopterin <=> Glycolaldehyde + 6-(Hydroxymethyl)-7,8-dihydropterin (R03504, EC 4.1.2.25). Catalysed by 7,8-dihydroneopterin aldolase/epimerase/oxygenase: AYC65_15305.
8. 6-(Hydroxymethyl)-7,8-dihydropterin => 6-Hydroxymethyl-7,8-dihydropterin diphosphate. ATP + 6-(Hydroxymethyl)-7,8-dihydropterin <=> AMP + 6-Hydroxymethyl-7,8-dihydropterin diphosphate (R03503, EC 2.7.6.3). Catalysed by 2-amino-4-hydroxy-6-hydroxymethyldihydropteridine diphosphokinase: AYC65_15105.
9. From the product of step 7: 6-(Hydroxymethyl)-7,8-dihydropterin => Dihydropteroate. 6-(Hydroxymethyl)-7,8-dihydropterin + 4-Aminobenzoate <=> Dihydropteroate + H2O (R03066, EC 2.5.1.15). Catalysed by dihydropteroate synthase: AYC65_11415.
10. From the product of step 8: 6-Hydroxymethyl-7,8-dihydropterin diphosphate => Dihydropteroate. 6-Hydroxymethyl-7,8-dihydropterin diphosphate + 4-Aminobenzoate <=> Diphosphate + Dihydropteroate (R03067, EC 2.5.1.15). Catalysed by dihydropteroate synthase: AYC65_11415.
11. Dihydropteroate => Dihydrofolate. ATP + Dihydropteroate + L-Glutamate <=> ADP + Orthophosphate + Dihydrofolate (R02237, EC 6.3.2.12, 6.3.2.17). Catalysed by dihydrofolate synthase / folylpolyglutamate synthase: AYC65_16925.
12. Dihydrofolate <=> Tetrahydrofolate. Tetrahydrofolate + NAD+ <=> Dihydrofolate + NADH + H+ (R00936, EC 1.5.1.3). Catalysed by dihydrofolate reductase: AYC65_00265. Alternatively: Tetrahydrofolate + NADP+ <=> Dihydrofolate + NADPH + H+ (R00939, EC 1.5.1.3). Catalysed by dihydrofolate reductase: AYC65_00265.

Pyrimidine ribonucleotide biosynthesis, UMP => UDP/UTP,CDP/CTP (module M00052, complete in this genome):
1. UMP <=> UDP. ATP + UMP <=> ADP + UDP (R00158, EC 2.7.4.22). Catalysed by uridylate kinase: pyrH (AYC65_13310).
2. UDP <=> UTP. ATP + UDP <=> ADP + UTP (R00156, EC 2.7.4.6). Catalysed by nucleoside-diphosphate kinase: AYC65_06935.
3. UTP => CTP. ATP + UTP + Ammonia <=> ADP + Orthophosphate + CTP (R00571, EC 6.3.4.2). Catalysed by CTP synthase: AYC65_14605. Alternatively: ATP + UTP + L-Glutamine + H2O <=> ADP + Orthophosphate + CTP + L-Glutamate (R00573, EC 6.3.4.2). Catalysed by CTP synthase: AYC65_14605.
4. CTP <=> CDP. ATP + CDP <=> ADP + CTP (R00570, EC 2.7.4.6). Catalysed by nucleoside-diphosphate kinase: AYC65_06935.

NAD biosynthesis, aspartate => quinolinate => NAD (module M00115, complete in this genome):
1. L-Aspartate => Iminoaspartate. L-Aspartate + Oxygen <=> Iminoaspartate + Hydrogen peroxide (R00481, EC 1.4.3.16). Catalysed by L-aspartate oxidase: AYC65_18890.
2. Iminoaspartate => Quinolinate. Quinolinate + 2 H2O + Orthophosphate <=> Iminoaspartate + Glycerone phosphate (R04292, EC 2.5.1.72). Catalysed by quinolinate synthase: AYC65_15310.
3. Quinolinate => Nicotinate D-ribonucleotide. Nicotinate D-ribonucleotide + Diphosphate + CO2 <=> Quinolinate + 5-Phospho-alpha-D-ribose 1-diphosphate (R03348, EC 2.4.2.19). Catalysed by nicotinate-nucleotide pyrophosphorylase (carboxylating): AYC65_18880.
4. Nicotinate D-ribonucleotide => Deamino-NAD+. ATP + Nicotinate D-ribonucleotide <=> Diphosphate + Deamino-NAD+ (R03005, EC 2.7.7.18). Catalysed by nicotinate-nucleotide adenylyltransferase: AYC65_19525.
5. Deamino-NAD+ => NAD+. ATP + Deamino-NAD+ + Ammonia <=> AMP + Diphosphate + NAD+ (R00189, EC 6.3.1.5). Catalysed by NAD+ synthase: AYC65_11125.

Pantothenate biosynthesis, valine/L-aspartate => pantothenate (module M00119, complete in this genome):
1. L-Valine <=> 3-Methyl-2-oxobutanoic acid. L-Valine + 2-Oxoglutarate <=> 3-Methyl-2-oxobutanoic acid + L-Glutamate (R01214, EC 2.6.1.42). Catalysed by branched-chain amino acid aminotransferase: AYC65_08075.
2. 3-Methyl-2-oxobutanoic acid => 2-Dehydropantoate. 5,10-Methylenetetrahydrofolate + 3-Methyl-2-oxobutanoic acid + H2O <=> Tetrahydrofolate + 2-Dehydropantoate (R01226, EC 2.1.2.11). Catalysed by 3-methyl-2-oxobutanoate hydroxymethyltransferase: AYC65_18555.
3. 2-Dehydropantoate => (R)-Pantoate. (R)-Pantoate + NADP+ <=> 2-Dehydropantoate + NADPH + H+ (R02472, EC 1.1.1.169). Catalysed by 2-dehydropantoate 2-reductase: AYC65_20025.
4. New starting compound: L-Aspartate => beta-Alanine. L-Aspartate <=> beta-Alanine + CO2 (R00489, EC 4.1.1.11). Catalysed by aspartate 1-decarboxylase: AYC65_14905.
5. (R)-Pantoate + beta-Alanine => Pantothenate. ATP + (R)-Pantoate + beta-Alanine <=> AMP + Diphosphate + Pantothenate (R02473, EC 6.3.2.1). Catalysed by pantoate--beta-alanine ligase: AYC65_00950.

Coenzyme A biosynthesis, pantothenate => CoA (module M00120, complete in this genome):
1. Pantothenate => D-4'-Phosphopantothenate. ATP + Pantothenate <=> ADP + D-4'-Phosphopantothenate (R03018, EC 2.7.1.33). Catalysed by type III pantothenate kinase: AYC65_17950.
2. D-4'-Phosphopantothenate => (R)-4'-Phosphopantothenoyl-L-cysteine. CTP + D-4'-Phosphopantothenate + L-Cysteine <=> CMP + Diphosphate + (R)-4'-Phosphopantothenoyl-L-cysteine (R04231, EC 6.3.2.5). Catalysed by phosphopantothenoylcysteine decarboxylase / phosphopantothenate---cysteine ligase: AYC65_18310.
3. (R)-4'-Phosphopantothenoyl-L-cysteine => Pantetheine 4'-phosphate. (R)-4'-Phosphopantothenoyl-L-cysteine <=> Pantetheine 4'-phosphate + CO2 (R03269, EC 4.1.1.36). Catalysed by phosphopantothenoylcysteine decarboxylase / phosphopantothenate---cysteine ligase: AYC65_18310.
4. Pantetheine 4'-phosphate => Dephospho-CoA. ATP + Pantetheine 4'-phosphate <=> Diphosphate + Dephospho-CoA (R03035, EC 2.7.7.3). Catalysed by pantetheine-phosphate adenylyltransferase: AYC65_00280.
5. Dephospho-CoA => CoA. ATP + Dephospho-CoA <=> ADP + CoA (R00130, EC 2.7.1.24). Catalysed by dephospho-CoA kinase: AYC65_15580.

Biotin biosynthesis, pimeloyl-ACP/CoA => biotin (module M00123, complete in this genome):
1. Pimeloyl-[acyl-carrier protein] => 8-Amino-7-oxononanoate. Pimeloyl-[acyl-carrier protein] + L-Alanine <=> 8-Amino-7-oxononanoate + Acyl-carrier protein + CO2 (R10124, EC 2.3.1.47). Catalysed by 8-amino-7-oxononanoate synthase: AYC65_12480.
2. New starting compound: Pimeloyl-CoA => 8-Amino-7-oxononanoate. Pimeloyl-CoA + L-Alanine <=> 8-Amino-7-oxononanoate + CoA + CO2 (R03210, EC 2.3.1.47). Catalysed by 8-amino-7-oxononanoate synthase: AYC65_12480.
3. 8-Amino-7-oxononanoate => 7,8-Diaminononanoate. S-Adenosyl-L-methionine + 8-Amino-7-oxononanoate <=> S-Adenosyl-4-methylthio-2-oxobutanoate + 7,8-Diaminononanoate (R03231, EC 2.6.1.62). Catalysed by adenosylmethionine---8-amino-7-oxononanoate aminotransferase: AYC65_12465.
4. 7,8-Diaminononanoate => Dethiobiotin. ATP + 7,8-Diaminononanoate + CO2 <=> ADP + Orthophosphate + Dethiobiotin (R03182, EC 6.3.3.3). Catalysed by dethiobiotin synthetase: AYC65_12475.
5. Dethiobiotin => Biotin. Dethiobiotin + Sulfur donor + 2 S-Adenosyl-L-methionine + 2 e- + 2 H+ <=> Biotin + 2 L-Methionine + 2 5'-Deoxyadenosine (R01078, EC 2.8.1.6). Catalysed by biotin synthase: AYC65_12470.

Adenine ribonucleotide biosynthesis, IMP => ADP,ATP (module M00049, complete in this genome):
1. IMP => N6-(1,2-Dicarboxyethyl)-AMP. GTP + IMP + L-Aspartate <=> GDP + Orthophosphate + N6-(1,2-Dicarboxyethyl)-AMP (R01135, EC 6.3.4.4). Catalysed by adenylosuccinate synthase: AYC65_10120.
2. N6-(1,2-Dicarboxyethyl)-AMP => AMP. N6-(1,2-Dicarboxyethyl)-AMP <=> Fumarate + AMP (R01083, EC 4.3.2.2). Catalysed by adenylosuccinate lyase: AYC65_08435.
3. AMP => ADP. ATP + AMP <=> 2 ADP (R00127, EC 2.7.4.3). Catalysed by adenylate kinase: AYC65_10180.
4. ADP => ATP. ATP + NDP <=> ADP + Nucleoside triphosphate (R00331, EC 2.7.4.6). Catalysed by nucleoside-diphosphate kinase: AYC65_06935.

Lipoic acid biosynthesis, plants and bacteria, octanoyl-ACP => dihydrolipoyl-E2/H (module M00881, complete in this genome):
1. Octanoyl-[acp] => [Lipoyl-carrier protein E2]-N6-octanoyl-L-lysine. Octanoyl-[acp] + Lipoyl-carrier protein E2 <=> [Lipoyl-carrier protein E2]-N6-octanoyl-L-lysine + Acyl-carrier protein (R12427, EC 2.3.1.181). Catalysed by lipoyl(octanoyl) transferase: AYC65_05695.
2. [Lipoyl-carrier protein E2]-N6-octanoyl-L-lysine => Enzyme N6-(dihydrolipoyl)lysine. [Lipoyl-carrier protein E2]-N6-octanoyl-L-lysine + [Fe-S] cluster scaffold protein carrying a [4Fe-4S]2+ cluster + 2 S-Adenosyl-L-methionine + 2 Reduced [2Fe-2S] ferredoxin + 8 H+ <=> Enzyme N6-(dihydrolipoyl)lysine + [Fe-S] cluster scaffold protein + 2 Hydrogen sulfide + 4 Fe2+ + 2 L-Methionine + 2 5'-Deoxyadenosine + 2 Oxidized [2Fe-2S] ferredoxin (R12423, EC 2.8.1.8). Catalysed by lipoyl synthase: AYC65_11030.
3. From the substrate of step 1: Octanoyl-[acp] => [Glycine cleavage system H]-N6-octanoyl-L-lysine. Octanoyl-[acp] + Glycine cleavage system H <=> [Glycine cleavage system H]-N6-octanoyl-L-lysine + Acyl-carrier protein (R12428, EC 2.3.1.181). Catalysed by lipoyl(octanoyl) transferase: AYC65_05695.
4. [Glycine cleavage system H]-N6-octanoyl-L-lysine => Dihydrolipoylprotein. [Glycine cleavage system H]-N6-octanoyl-L-lysine + [Fe-S] cluster scaffold protein carrying a [4Fe-4S]2+ cluster + 2 S-Adenosyl-L-methionine + 2 Reduced [2Fe-2S] ferredoxin + 8 H+ <=> Dihydrolipoylprotein + [Fe-S] cluster scaffold protein + 2 Hydrogen sulfide + 4 Fe2+ + 2 L-Methionine + 2 5'-Deoxyadenosine + 2 Oxidized [2Fe-2S] ferredoxin (R12424, EC 2.8.1.8). Catalysed by lipoyl synthase: AYC65_11030.

Heme biosynthesis, plants and bacteria, glutamate => heme (module M00121, partly present):
1. L-Glutamate => L-Glutamyl-tRNA(Glu). tRNA(Glu) + L-Glutamate + ATP <=> L-Glutamyl-tRNA(Glu) + Diphosphate + AMP (R05578, EC 6.1.1.24). Catalysed by nondiscriminating glutamyl-tRNA synthetase: AYC65_15910.
2. L-Glutamyl-tRNA(Glu) => (S)-4-Amino-5-oxopentanoate. L-Glutamyl-tRNA(Glu) + NADPH + H+ <=> (S)-4-Amino-5-oxopentanoate + tRNA(Glu) + NADP+ (R04109, EC 1.2.1.70). Catalysed by glutamyl-tRNA reductase: AYC65_17930.
3. (S)-4-Amino-5-oxopentanoate => 5-Aminolevulinate. 5-Aminolevulinate <=> (S)-4-Amino-5-oxopentanoate (R02272, EC 5.4.3.8). Catalysed by glutamate-1-semialdehyde 2,1-aminomutase: AYC65_13755.
4. 5-Aminolevulinate => Porphobilinogen. 2 5-Aminolevulinate <=> Porphobilinogen + 2 H2O (R00036, EC 4.2.1.24). Catalysed by porphobilinogen synthase: AYC65_14010.
5. Porphobilinogen => Hydroxymethylbilane. 4 Porphobilinogen + H2O <=> Hydroxymethylbilane + 4 Ammonia (R00084, EC 2.5.1.61). Catalysed by hydroxymethylbilane synthase: AYC65_17925.
6. Hydroxymethylbilane => Uroporphyrinogen III. Hydroxymethylbilane <=> Uroporphyrinogen III + H2O (R03165, EC 4.2.1.75). Catalysed by uroporphyrinogen-III synthase: AYC65_16355, AYC65_17920.
7. Uroporphyrinogen III => Coproporphyrinogen III. Uroporphyrinogen III <=> Coproporphyrinogen III + 4 CO2 (R03197, EC 4.1.1.37). Catalysed by uroporphyrinogen decarboxylase: hemE (AYC65_17915).
8. Coproporphyrinogen III => Protoporphyrinogen IX. Coproporphyrinogen III + 2 S-Adenosyl-L-methionine <=> Protoporphyrinogen IX + 2 CO2 + 2 L-Methionine + 2 5'-Deoxyadenosine (R06895, EC 1.3.98.3). Catalysed by oxygen-independent coproporphyrinogen III oxidase: AYC65_07410.
9. Protoporphyrinogen IX => Protoporphyrin. Protoporphyrinogen IX + 3 Acceptor <=> Protoporphyrin + 3 Reduced acceptor (R12605, EC 1.3.99.-). Catalysed by protoporphyrinogen IX oxidase: AYC65_10545.
10. Protoporphyrin => Heme. Protoporphyrin + Fe2+ <=> Heme + 2 H+ (R00310, EC 4.98.1.1). Catalysed by protoporphyrin/coproporphyrin ferrochelatase: AYC65_15185.

Riboflavin biosynthesis, plants and bacteria, GTP => riboflavin/FMN/FAD (module M00125, partly present):
1. GTP => 2,5-Diamino-6-(5-phospho-D-ribosylamino)pyrimidin-4(3H)-one. GTP + 4 H2O <=> Formate + 2,5-Diamino-6-(5-phospho-D-ribosylamino)pyrimidin-4(3H)-one + 2 Orthophosphate (R00425, EC 3.5.4.25). Catalysed by GTP cyclohydrolase II: AYC65_20285; 3,4-dihydroxy 2-butanone 4-phosphate synthase / GTP cyclohydrolase II: AYC65_15075.
2. 2,5-Diamino-6-(5-phospho-D-ribosylamino)pyrimidin-4(3H)-one => 5-Amino-6-(5'-phosphoribosylamino)uracil. 2,5-Diamino-6-(5-phospho-D-ribosylamino)pyrimidin-4(3H)-one + H2O <=> 5-Amino-6-(5'-phosphoribosylamino)uracil + Ammonia (R03459, EC 3.5.4.26). Catalysed by diaminohydroxyphosphoribosylaminopyrimidine deaminase / 5-amino-6-(5-phosphoribosylamino)uracil reductase: AYC65_02025.
3. 5-Amino-6-(5'-phosphoribosylamino)uracil => 5-Amino-6-(5'-phospho-D-ribitylamino)uracil. 5-Amino-6-(5'-phospho-D-ribitylamino)uracil + NADP+ <=> 5-Amino-6-(5'-phosphoribosylamino)uracil + NADPH + H+ (R03458, EC 1.1.1.193). Catalysed by diaminohydroxyphosphoribosylaminopyrimidine deaminase / 5-amino-6-(5-phosphoribosylamino)uracil reductase: AYC65_02025.
4. 5-Amino-6-(5'-phospho-D-ribitylamino)uracil => 5-Amino-6-(1-D-ribitylamino)uracil. Reaction R07280. No gene is listed for this step.
5. New starting compound: D-Ribulose 5-phosphate => L-3,4-Dihydroxybutan-2-one 4-phosphate. D-Ribulose 5-phosphate <=> L-3,4-Dihydroxybutan-2-one 4-phosphate + Formate (R07281, EC 4.1.99.12). Catalysed by 3,4-dihydroxy 2-butanone 4-phosphate synthase: AYC65_14795; 3,4-dihydroxy 2-butanone 4-phosphate synthase / GTP cyclohydrolase II: AYC65_15075.
6. 5-Amino-6-(1-D-ribitylamino)uracil + L-3,4-Dihydroxybutan-2-one 4-phosphate => 6,7-Dimethyl-8-(D-ribityl)lumazine. 5-Amino-6-(1-D-ribitylamino)uracil + L-3,4-Dihydroxybutan-2-one 4-phosphate <=> 6,7-Dimethyl-8-(D-ribityl)lumazine + 2 H2O + Orthophosphate (R04457, EC 2.5.1.78). Catalysed by 6,7-dimethyl-8-ribityllumazine synthase: AYC65_16445.
7. 6,7-Dimethyl-8-(D-ribityl)lumazine => Riboflavin. 2 6,7-Dimethyl-8-(D-ribityl)lumazine <=> Riboflavin + 5-Amino-6-(1-D-ribitylamino)uracil (R00066, EC 2.5.1.9). Catalysed by riboflavin synthase: AYC65_15840.
8. Riboflavin => FMN. ATP + Riboflavin <=> ADP + FMN (R00549, EC 2.7.1.26). Catalysed by riboflavin kinase / FMN adenylyltransferase: AYC65_04915.
9. FMN => FAD. ATP + FMN <=> Diphosphate + FAD (R00161, EC 2.7.7.2). Catalysed by riboflavin kinase / FMN adenylyltransferase: AYC65_04915.

Thiamine biosynthesis, prokaryotes, AIR (+ DXP/tyrosine) => TMP/TPP (module M00127, partly present):
1. Sulfur-carrier protein => Adenylyl-[sulfur-carrier protein]. Reaction R07459. No gene is listed for this step.
2. Adenylyl-[sulfur-carrier protein] => Thiocarboxy-[sulfur-carrier protein]. Reaction R07461. No gene is listed for this step.
3. New starting compound: L-Tyrosine => Iminoglycine. L-Tyrosine + S-Adenosyl-L-methionine + Reduced acceptor <=> Iminoglycine + 4-Cresol + 5'-Deoxyadenosine + L-Methionine + Acceptor (R10246, EC 4.1.99.19). Catalysed by 2-iminoacetate synthase: thiH (AYC65_03305).
4. 1-Deoxy-D-xylulose 5-phosphate + Iminoglycine + Thiocarboxy-[sulfur-carrier protein] => 2-[(2R,5Z)-2-Carboxy-4-methylthiazol-5(2H)-ylidene]ethyl phosphate. 1-Deoxy-D-xylulose 5-phosphate + Iminoglycine + Thiocarboxy-[sulfur-carrier protein] <=> 2-[(2R,5Z)-2-Carboxy-4-methylthiazol-5(2H)-ylidene]ethyl phosphate + Sulfur-carrier protein + 2 H2O (R10247, EC 2.8.1.10). Catalysed by thiazole synthase: AYC65_03300.
5. 2-[(2R,5Z)-2-Carboxy-4-methylthiazol-5(2H)-ylidene]ethyl phosphate => 2-(2-Carboxy-4-methylthiazol-5-yl)ethyl phosphate. Reaction R09977. No gene is listed for this step.
6. New starting compound: Aminoimidazole ribotide => 4-Amino-2-methyl-5-(phosphooxymethyl)pyrimidine. Aminoimidazole ribotide + S-Adenosyl-L-methionine <=> 4-Amino-2-methyl-5-(phosphooxymethyl)pyrimidine + 5'-Deoxyadenosine + L-Methionine + Formate + CO (R03472, EC 4.1.99.17). Catalysed by phosphomethylpyrimidine synthase: AYC65_03285.
7. 4-Amino-2-methyl-5-(phosphooxymethyl)pyrimidine => 4-Amino-5-hydroxymethyl-2-methylpyrimidine diphosphate. ATP + 4-Amino-2-methyl-5-(phosphooxymethyl)pyrimidine <=> ADP + 4-Amino-5-hydroxymethyl-2-methylpyrimidine diphosphate (R04509, EC 2.7.4.7). Catalysed by hydroxymethylpyrimidine/phosphomethylpyrimidine kinase: AYC65_11765.
8. 4-Amino-5-hydroxymethyl-2-methylpyrimidine diphosphate + 2-(2-Carboxy-4-methylthiazol-5-yl)ethyl phosphate => Thiamin monophosphate. 4-Amino-5-hydroxymethyl-2-methylpyrimidine diphosphate + 2-(2-Carboxy-4-methylthiazol-5-yl)ethyl phosphate <=> Thiamin monophosphate + Diphosphate + CO2 (R10712, EC 2.5.1.3). Catalysed by thiamine-phosphate pyrophosphorylase: AYC65_03290, AYC65_03295, AYC65_11760.
9. Thiamin monophosphate => Thiamin diphosphate. ATP + Thiamin monophosphate <=> ADP + Thiamin diphosphate (R00617, EC 2.7.4.16). Catalysed by thiamine-monophosphate kinase: AYC65_16515.

Menaquinone biosynthesis, chorismate (+ polyprenyl-PP) => menaquinol (module M00116, partly present):
1. Chorismate <=> Isochorismate. Reaction R01717. No gene is listed for this step.
2. Isochorismate => 2-Succinyl-5-enolpyruvyl-6-hydroxy-3-cyclohexene-1-carboxylate. Isochorismate + 2-Oxoglutarate <=> 2-Succinyl-5-enolpyruvyl-6-hydroxy-3-cyclohexene-1-carboxylate + CO2 (R08165, EC 2.2.1.9). Catalysed by 2-succinyl-5-enolpyruvyl-6-hydroxy-3-cyclohexene-1-carboxylate synthase: AYC65_17255.
3. 2-Succinyl-5-enolpyruvyl-6-hydroxy-3-cyclohexene-1-carboxylate => (1R,6R)-6-Hydroxy-2-succinylcyclohexa-2,4-diene-1-carboxylate. Reaction R08166. No gene is listed for this step.
4. (1R,6R)-6-Hydroxy-2-succinylcyclohexa-2,4-diene-1-carboxylate => 2-Succinylbenzoate. Reaction R04031. No gene is listed for this step.
5. 2-Succinylbenzoate => 2-Succinylbenzoyl-CoA. ATP + 2-Succinylbenzoate + CoA <=> AMP + Diphosphate + 2-Succinylbenzoyl-CoA (R04030, EC 6.2.1.26). Catalysed by o-succinylbenzoate---CoA ligase: AYC65_14535.
6. 2-Succinylbenzoyl-CoA => 1,4-Dihydroxy-2-naphthoyl-CoA. 2-Succinylbenzoyl-CoA <=> 1,4-Dihydroxy-2-naphthoyl-CoA + H2O (R07263, EC 4.1.3.36). Catalysed by naphthoate synthase: AYC65_04835.
7. 1,4-Dihydroxy-2-naphthoyl-CoA => 1,4-Dihydroxy-2-naphthoate. 1,4-Dihydroxy-2-naphthoyl-CoA + H2O <=> 1,4-Dihydroxy-2-naphthoate + CoA (R07262, EC 3.1.2.28). Catalysed by 1,4-dihydroxy-2-naphthoyl-CoA hydrolase: AYC65_01335.
8. 1,4-Dihydroxy-2-naphthoate + all-trans-Polyprenyl diphosphate => Demethylmenaquinol. all-trans-Polyprenyl diphosphate + 1,4-Dihydroxy-2-naphthoate <=> Demethylmenaquinol + Diphosphate + CO2 (R10757, EC 2.5.1.74). Catalysed by 1,4-dihydroxy-2-naphthoate polyprenyltransferase: AYC65_04840.
9. Demethylmenaquinol => Menaquinol. Demethylmenaquinol + S-Adenosyl-L-methionine <=> Menaquinol + S-Adenosyl-L-homocysteine (R09736, EC 2.1.1.163). Catalysed by demethylmenaquinone methyltransferase / 2-methoxy-6-polyprenyl-1,4-benzoquinol methylase: AYC65_10385.

Molybdenum cofactor biosynthesis, GTP => molybdenum cofactor (module M00880, partly present):
1. GTP => (8S)-3',8-Cyclo-7,8-dihydroguanosine 5'-triphosphate. GTP + S-Adenosyl-L-methionine + Reduced acceptor <=> (8S)-3',8-Cyclo-7,8-dihydroguanosine 5'-triphosphate + 5'-Deoxyadenosine + L-Methionine + Acceptor (R09394, EC 4.1.99.22). Catalysed by GTP 3',8-cyclase: AYC65_07495.
2. (8S)-3',8-Cyclo-7,8-dihydroguanosine 5'-triphosphate => Precursor Z. (8S)-3',8-Cyclo-7,8-dihydroguanosine 5'-triphosphate + H2O <=> Precursor Z + Diphosphate (R11372, EC 4.6.1.17). Catalysed by cyclic pyranopterin monophosphate synthase: AYC65_07510.
3. Precursor Z => Molybdopterin. Precursor Z + 2 Thiocarboxy-[sulfur-carrier protein] <=> Molybdopterin + 2 Sulfur-carrier protein (R09395, EC 2.8.1.12). Catalysed by molybdopterin synthase catalytic subunit: AYC65_07555.
4. Molybdopterin => Adenylated molybdopterin. Reaction R09726. No gene is listed for this step.
5. Adenylated molybdopterin => Molybdoenzyme molybdenum cofactor. Adenylated molybdopterin + Molybdate <=> Molybdoenzyme molybdenum cofactor + AMP + H2O (R09735, EC 2.10.1.1). Catalysed by molybdopterin molybdotransferase: AYC65_07500.

C1-unit interconversion, prokaryotes (module M00140, partly present):
1. Tetrahydrofolate => 5,10-Methylenetetrahydrofolate. 5,10-Methylenetetrahydrofolate + Glycine + H2O <=> Tetrahydrofolate + L-Serine (R00945, EC 2.1.2.1). Catalysed by glycine hydroxymethyltransferase: glyA (AYC65_00775).
2. 5,10-Methylenetetrahydrofolate <=> 5,10-Methenyltetrahydrofolate. 5,10-Methylenetetrahydrofolate + NADP+ <=> 5,10-Methenyltetrahydrofolate + NADPH (R01220, EC 1.5.1.5). Catalysed by methylenetetrahydrofolate dehydrogenase (NADP+) / methenyltetrahydrofolate cyclohydrolase: AYC65_18445.
3. 5,10-Methenyltetrahydrofolate <=> 10-Formyltetrahydrofolate. 5,10-Methenyltetrahydrofolate + H2O <=> 10-Formyltetrahydrofolate + H+ (R01655, EC 3.5.4.9). Catalysed by methylenetetrahydrofolate dehydrogenase (NADP+) / methenyltetrahydrofolate cyclohydrolase: AYC65_18445.
4. 10-Formyltetrahydrofolate => Tetrahydrofolate. Reaction R00943. No gene is listed for this step.

Further reactions:
  Malonyl-[acp] methyl ester => 3-Ketoglutaryl-[acp] methyl ester. Malonyl-[acp] methyl ester + Malonyl-[acyl-carrier protein] <=> 3-Ketoglutaryl-[acp] methyl ester + CO2 + Acyl-carrier protein (R10115, EC 2.3.1.179). Catalysed by 3-oxoacyl-[acyl-carrier-protein] synthase II: AYC65_09885, AYC65_10590, AYC65_15525.
  3-Ketoglutaryl-[acp] methyl ester => 3-Hydroxyglutaryl-[acp] methyl ester. 3-Ketoglutaryl-[acp] methyl ester + NADPH + H+ <=> 3-Hydroxyglutaryl-[acp] methyl ester + NADP+ (R10116, EC 1.1.1.100). Catalysed by 3-oxoacyl-[acyl-carrier protein] reductase: AYC65_17405.
  Glutaryl-[acp] methyl ester => 3-Ketopimeloyl-[acp] methyl ester. Glutaryl-[acp] methyl ester + Malonyl-[acyl-carrier protein] <=> 3-Ketopimeloyl-[acp] methyl ester + CO2 + Acyl-carrier protein (R10119, EC 2.3.1.179). Catalysed by 3-oxoacyl-[acyl-carrier-protein] synthase II: AYC65_09885, AYC65_10590, AYC65_15525.
  3-Ketopimeloyl-[acp] methyl ester => 3-Hydroxypimeloyl-[acp] methyl ester. 3-Ketopimeloyl-[acp] methyl ester + NADPH + H+ <=> 3-Hydroxypimeloyl-[acp] methyl ester + NADP+ (R10120, EC 1.1.1.100). Catalysed by 3-oxoacyl-[acyl-carrier protein] reductase: AYC65_17405.
  2-Methoxy-6-all-trans-polyprenyl-1,4-benzoquinol => 5-Methoxy-2-methyl-3-(all-trans-polyprenyl)benzene-1,4-diol. S-Adenosyl-L-methionine + 2-Methoxy-6-all-trans-polyprenyl-1,4-benzoquinol <=> S-Adenosyl-L-homocysteine + 5-Methoxy-2-methyl-3-(all-trans-polyprenyl)benzene-1,4-diol (R09737, EC 2.1.1.201). Catalysed by demethylmenaquinone methyltransferase / 2-methoxy-6-polyprenyl-1,4-benzoquinol methylase: AYC65_10385.
  Cob(II)yrinate a,c diamide => Adenosyl cobyrinate a,c diamide. 2 ATP + 2 Cob(II)yrinate a,c diamide + [Reduced NADPH---hemoprotein reductase] <=> 2 Triphosphate + 2 Adenosyl cobyrinate a,c diamide + [Oxidized NADPH---hemoprotein reductase] (R12184, EC 2.5.1.17). Catalysed by cob(I)alamin adenosyltransferase: AYC65_00885.
  Coproporphyrin III => Fe-coproporphyrin III. Fe-coproporphyrin III + 2 H+ <=> Coproporphyrin III + Fe2+ (R11329, EC 4.99.1.9). Catalysed by protoporphyrin/coproporphyrin ferrochelatase: AYC65_15185.
  D-Fructose 6-phosphate => D-Mannose 6-phosphate. D-Mannose 6-phosphate <=> D-Fructose 6-phosphate (R00772, EC 5.3.1.8). Catalysed by mannose-6-phosphate isomerase: AYC65_15140.
  UDP-glucose => UDP-glucuronate. UDP-glucose + H2O + 2 NAD+ <=> UDP-glucuronate + 2 NADH + 2 H+ (R00286, EC 1.1.1.22). Catalysed by UDPglucose 6-dehydrogenase: AYC65_18945.
  2-Oxo-3-hydroxy-4-phosphobutanoate <=> O-Phospho-4-hydroxy-L-threonine. O-Phospho-4-hydroxy-L-threonine + 2-Oxoglutarate <=> 2-Oxo-3-hydroxy-4-phosphobutanoate + L-Glutamate (R05085, EC 2.6.1.52). Catalysed by phosphoserine aminotransferase: AYC65_06005.
  3-Amino-2-oxopropyl phosphate => Pyridoxine phosphate. 3-Amino-2-oxopropyl phosphate + 1-Deoxy-D-xylulose 5-phosphate <=> Pyridoxine phosphate + Orthophosphate + 2 H2O (R05838, EC 2.6.99.2). Catalysed by pyridoxine 5-phosphate synthase: AYC65_01440.
  Pyridoxine phosphate => Pyridoxal phosphate. Pyridoxine phosphate + Oxygen <=> Hydrogen peroxide + Pyridoxal phosphate (R00278, EC 1.4.3.5). Catalysed by pyridoxamine 5'-phosphate oxidase: AYC65_03405, AYC65_14915.
  Thiamin monophosphate => Thiamine. Thiamin monophosphate + H2O <=> Thiamine + Orthophosphate (R02135, EC 3.1.3.1). Catalysed by alkaline phosphatase: AYC65_05500, AYC65_09470.
  Thiamine => Thiamin diphosphate. ATP + Thiamine <=> AMP + Thiamin diphosphate (R00619, EC 2.7.6.2). Catalysed by thiamine pyrophosphokinase: AYC65_00890.
  L-Glutamine => Carbamoyl phosphate. 2 ATP + L-Glutamine + HCO3- + H2O <=> 2 ADP + Orthophosphate + L-Glutamate + Carbamoyl phosphate (R00575, EC 6.3.5.5). Catalysed by carbamoyl-phosphate synthase large subunit: AYC65_00605, AYC65_07890; carbamoyl-phosphate synthase small subunit: AYC65_07900.
  Carbamoyl phosphate => N-Carbamoyl-L-aspartate. Carbamoyl phosphate + L-Aspartate <=> Orthophosphate + N-Carbamoyl-L-aspartate (R01397, EC 2.1.3.2). Catalysed by aspartate carbamoyltransferase catalytic subunit: AYC65_07905.
  N-Carbamoyl-L-aspartate => (S)-Dihydroorotate. (S)-Dihydroorotate + H2O <=> N-Carbamoyl-L-aspartate (R01993, EC 3.5.2.3). Catalysed by dihydroorotase: AYC65_20325.
  (S)-Dihydroorotate => Orotate. (S)-Dihydroorotate + Fumarate <=> Orotate + Succinate (R01867, EC 1.3.98.1). Catalysed by dihydroorotate dehydrogenase (fumarate): AYC65_15670.
  Orotate + 5-Phospho-alpha-D-ribose 1-diphosphate => Orotidine 5'-phosphate. Orotidine 5'-phosphate + Diphosphate <=> Orotate + 5-Phospho-alpha-D-ribose 1-diphosphate (R01870, EC 2.4.2.10). Catalysed by uridine monophosphate synthetase: AYC65_13575.
  Orotidine 5'-phosphate => UMP. Orotidine 5'-phosphate <=> UMP + CO2 (R00965, EC 4.1.1.23). Catalysed by uridine monophosphate synthetase: AYC65_13575.
  8-Amino-7-(carboxyamino)nonanoate => Dethiobiotin. 8-Amino-7-(carboxyamino)nonanoate + ATP <=> Dethiobiotin + ADP + Orthophosphate (R12934, EC 6.3.3.3). Catalysed by dethiobiotin synthetase: AYC65_12475.
  Chorismate => 4-Amino-4-deoxychorismate. Chorismate + L-Glutamine <=> 4-Amino-4-deoxychorismate + L-Glutamate (R01716, EC 2.6.1.85). Catalysed by para-aminobenzoate synthetase component I: AYC65_17245.
  4-Amino-4-deoxychorismate => 4-Aminobenzoate. 4-Amino-4-deoxychorismate <=> 4-Aminobenzoate + Pyruvate (R05553, EC 4.1.3.38). Catalysed by 4-amino-4-deoxychorismate lyase: AYC65_17250.
  Phylloquinone => Phylloquinol. Phylloquinone + NADH + H+ <=> Phylloquinol + NAD+ (R03816, EC 1.6.5.2). Catalysed by NAD(P)H dehydrogenase (quinone): AYC65_09155; NAD(P)H dehydrogenase (quinone): AYC65_13740.
  GTP => 7,8-Dihydroneopterin 3'-triphosphate. GTP + H2O <=> 7,8-Dihydroneopterin 3'-triphosphate + Formate (R00424, EC 3.5.4.16). Catalysed by GTP cyclohydrolase IA: AYC65_15515.
  7,8-Dihydroneopterin 3'-triphosphate => 6-Pyruvoyltetrahydropterin. 7,8-Dihydroneopterin 3'-triphosphate <=> 6-Pyruvoyltetrahydropterin + Triphosphate (R04286, EC 4.2.3.12). Catalysed by 6-pyruvoyltetrahydropterin/6-carboxytetrahydropterin synthase: AYC65_13875.
  4-Methyl-5-(2-phosphooxyethyl)thiazole + 4-Amino-5-hydroxymethyl-2-methylpyrimidine diphosphate => Thiamin monophosphate. 4-Amino-5-hydroxymethyl-2-methylpyrimidine diphosphate + 4-Methyl-5-(2-phosphooxyethyl)thiazole <=> Diphosphate + Thiamin monophosphate (R03223, EC 2.5.1.3). Catalysed by thiamine-phosphate pyrophosphorylase: AYC65_03290, AYC65_03295, AYC65_11760.
  Menaquinone => Menaquinol. Menaquinone + H+ + NADH <=> Menaquinol + NAD+ (R02964, EC 1.6.5.2). Catalysed by NAD(P)H dehydrogenase (quinone): AYC65_09155; NAD(P)H dehydrogenase (quinone): AYC65_13740.
  NAD+ => NADP+. ATP + NAD+ <=> ADP + NADP+ (R00104, EC 2.7.1.23). Catalysed by NAD+ kinase: ppnK (AYC65_18110).
  Dihydrofolate <=> Folate. Dihydrofolate + NAD+ <=> Folate + NADH + H+ (R02235, EC 1.5.1.3). Catalysed by dihydrofolate reductase: AYC65_00265.
  Folate => Tetrahydrofolate. Tetrahydrofolate + 2 NAD+ <=> Folate + 2 NADH + 2 H+ (R00937, EC 1.5.1.3). Catalysed by dihydrofolate reductase: AYC65_00265.
  Tetrahydrofolate <=> THF-L-glutamate. ATP + Tetrahydrofolate + L-Glutamate <=> ADP + Orthophosphate + THF-L-glutamate (R00942, EC 6.3.2.17). Catalysed by dihydrofolate synthase / folylpolyglutamate synthase: AYC65_16925.
  Folate => Tetrahydrofolate. Tetrahydrofolate + 2 NADP+ <=> Folate + 2 NADPH + 2 H+ (R00940, EC 1.5.1.3). Catalysed by dihydrofolate reductase: AYC65_00265.
  Dihydrofolate <=> Folate. Dihydrofolate + NADP+ <=> Folate + NADPH + H+ (R02236, EC 1.5.1.3). Catalysed by dihydrofolate reductase: AYC65_00265.
  UDP-glucuronate <=> UDP-D-galacturonate (R01385, EC 5.1.3.6). Catalysed by UDP-glucuronate 4-epimerase: AYC65_17115.
  Thiamine => 5-(2-Hydroxyethyl)-4-methylthiazole + 4-Amino-5-hydroxymethyl-2-methylpyrimidine. Thiamine + H2O <=> 4-Amino-5-hydroxymethyl-2-methylpyrimidine + 5-(2-Hydroxyethyl)-4-methylthiazole + H+ (R02133, EC 3.5.99.2). Catalysed by thiaminase (transcriptional activator TenA): AYC65_11770.
  4-Amino-5-hydroxymethyl-2-methylpyrimidine => 4-Amino-2-methyl-5-(phosphooxymethyl)pyrimidine. ATP + 4-Amino-5-hydroxymethyl-2-methylpyrimidine <=> ADP + 4-Amino-2-methyl-5-(phosphooxymethyl)pyrimidine (R03471, EC 2.7.1.49). Catalysed by hydroxymethylpyrimidine/phosphomethylpyrimidine kinase: AYC65_11765.
  5-(2-Hydroxyethyl)-4-methylthiazole => 4-Methyl-5-(2-phosphooxyethyl)thiazole. ATP + 5-(2-Hydroxyethyl)-4-methylthiazole <=> ADP + 4-Methyl-5-(2-phosphooxyethyl)thiazole (R04448, EC 2.7.1.50). Catalysed by hydroxyethylthiazole kinase: AYC65_11755.
  Enzyme N6-(dihydrolipoyl)lysine <=> Enzyme N6-(lipoyl)lysine. Enzyme N6-(dihydrolipoyl)lysine + NAD+ <=> Enzyme N6-(lipoyl)lysine + NADH + H+ (R07618, EC 1.8.1.4). Catalysed by dihydrolipoyl dehydrogenase: AYC65_05315, AYC65_05975.
  L-Methionine => S-Adenosyl-L-methionine. Orthophosphate + Diphosphate + S-Adenosyl-L-methionine <=> ATP + L-Methionine + H2O (R00177, EC 2.5.1.6). Catalysed by S-adenosylmethionine synthetase: AYC65_18770.
  Nicotinamide => Nicotinate. Nicotinamide + H2O <=> Nicotinate + Ammonia (R01268, EC 3.5.1.19). Catalysed by nicotinamidase/pyrazinamidase: AYC65_08145.
  Nicotinate => Nicotinate D-ribonucleotide. Nicotinate D-ribonucleotide + Diphosphate + ADP + Orthophosphate <=> Nicotinate + 5-Phospho-alpha-D-ribose 1-diphosphate + ATP + H2O + H+ (R01724, EC 6.3.4.21). Catalysed by nicotinate phosphoribosyltransferase: AYC65_19220.
  Cob(I)alamin => Cobamide coenzyme. ATP + Cob(I)alamin <=> Triphosphate + Cobamide coenzyme (R01492, EC 2.5.1.17). Catalysed by cob(I)alamin adenosyltransferase: AYC65_00885.
  3-(4-Hydroxyphenyl)pyruvate => Homogentisate. 3-(4-Hydroxyphenyl)pyruvate + Oxygen <=> Homogentisate + CO2 (R02521, EC 1.13.11.27). Catalysed by 4-hydroxyphenylpyruvate dioxygenase: AYC65_10935.
  L-Cysteine => [Enzyme]-S-sulfanylcysteine. [Enzyme]-cysteine + L-Cysteine <=> [Enzyme]-S-sulfanylcysteine + L-Alanine (R07460, EC 2.8.1.7). Catalysed by cysteine desulfurase: AYC65_10055.
  7,8-Dihydrobiopterin => Tetrahydrobiopterin. Tetrahydrobiopterin + NADP+ <=> 7,8-Dihydrobiopterin + NADPH + H+ (R11765, EC 1.5.1.3). Catalysed by dihydrofolate reductase: AYC65_00265.
  THF-polyglutamate <=> THF-polyglutamate. ATP + THF-polyglutamate(n) + L-Glutamate <=> ADP + Orthophosphate + THF-polyglutamate(n+1) (R04241, EC 6.3.2.17). Catalysed by dihydrofolate synthase / folylpolyglutamate synthase: AYC65_16925.

Modules complete in this genome:
  Tetrahydrofolate biosynthesis, GTP => THF (M00126)
  Adenine ribonucleotide biosynthesis, IMP => ADP,ATP (M00049)
  Pyrimidine ribonucleotide biosynthesis, UMP => UDP/UTP,CDP/CTP (M00052)
  NAD biosynthesis, aspartate => quinolinate => NAD (M00115)
  Pantothenate biosynthesis, valine/L-aspartate => pantothenate (M00119)
  Coenzyme A biosynthesis, pantothenate => CoA (M00120)
  Biotin biosynthesis, pimeloyl-ACP/CoA => biotin (M00123)
  Lipoic acid biosynthesis, plants and bacteria, octanoyl-ACP => dihydrolipoyl-E2/H (M00881)
